Gut microbiome atlas model msp_0313: Reactions with no subsystem (part 3 of 3)
Organism: Veillonella parvula (metagenomic species pangenome msp_0313)
454 reactions.

reaction | equation | compartment | EC | gene rule | PMID
rxn08299: diacylglycerol kinase (n-C18:0) | ATP + 1,2-Diacyl-sn-glycerol dioctadecanoyl => ADP + 1,2-dioctadecanoyl-sn-glycerol 3-phosphate | cytosol | 2.7.1.107 | - | -
rxn08300: diacylglycerol kinase (n-C18:1) | ATP + 1,2-Diacyl-sn-glycerol dioctadec-11-enoyl => ADP + 1,2-dioctadec-11-enoyl-sn-glycerol 3-phosphate | cytosol | 2.7.1.107 | - | -
rxn08386: enoyl-[acyl-carrier-protein] reductase (NADH) (n-C12:1) | NADH + H+ + trans-3-cis-5-dodecenoyl-[acyl-carrier protein] => NAD + cis-dodec-5-enoyl-[acyl-carrier protein] | cytosol | 1.3.1.9 | - | -
rxn08390: enoyl-[acyl-carrier-protein] reductase (NADH) (n-C14:1) | NADH + H+ + trans-3-cis-7-myristoleoyl-[acyl-carrier protein] => NAD + Tetradecenoyl-ACP | cytosol | 1.3.1.9 | - | -
rxn08394: enoyl-[acyl-carrier-protein] reductase (NADH) (n-C16:1) | NADH + H+ + trans-3-cis-9-palmitoleoyl-[acyl-carrier protein] => NAD + Hexadecenoyl-ACP | cytosol | 1.3.1.9 | - | -
rxn08396: enoyl-[acyl-carrier-protein] reductase (NADH) (n-C18:0) | NADH + H+ + trans-octadec-2-enoyl-[acyl-carrier protein] => NAD + Octadecanoyl-ACP | cytosol | 1.3.1.9 | - | -
rxn08398: enoyl-[acyl-carrier-protein] reductase (NADH) (n-C18:1) | NADH + H+ + trans-3-cis-11-vacceoyl-[acyl-carrier protein] => NAD + Octadecenoyl-ACP | cytosol | 1.3.1.9 | - | -
rxn08413: 3-hydroxyacyl-CoA dehydratase (3-hydroxyoctadecanoyl-CoA) | H2O + (2E)-Octadecenoyl-CoA => (S)-3-Hydroxyoctadecanoyl-CoA | cytosol | 4.2.1.17 | - | -
rxn08448: fatty-acid-CoA ligase (decanoate transport via vectoral Co-A coupling) | ATP + CoA + H+ + Decanoate => PPi + AMP + Decanoyl-CoA | cytosol | 6.2.1.3 | - | -
rxn08456: fatty-acid-CoA ligase (hexanoate transport via vectoral Co-A coupling) | ATP + CoA + H+ + Hexanoate => PPi + AMP + Hexanoyl-CoA | cytosol | 6.2.1.3 | - | -
rxn08457: fatty-acid-CoA ligase (octanoate transport via vectoral Co-A coupling) | ATP + CoA + H+ + octanoate => PPi + AMP + Octanoyl-CoA | cytosol | 6.2.1.3 | - | -
rxn08615: glycogen synthase (ADPGlc) | ADPglucose + glycogen(n-1) <=> ADP + Glycogen | cytosol | 2.4.1.21 | - | -
rxn08605: 1,4-alpha-glucan branching enzyme (glycogen -> bglycogen) | Glycogen <=> branching glycogen | cytosol | 2.4.1.18 | - | -
rxn09398: glycogen synthase (UDPGlc) | UDP-glucose + glycogen(n-1) <=> UDP + Glycogen | cytosol | 2.4.1.11 | - | -
rxn09399: 1,4-alpha-glucan branching enzyme | Amylose <=> Glycogen | cytosol | 2.4.1.18 | - | -
rxn08668: Glycerophosphodiester phosphodiesterase (Glycerophosphoserine) | H2O + Glycerophosphoserine => L-Serine + Glycerol-3-phosphate | cytosol | 3.1.4.46 | - | -
rxn08803: Lysophospholipase L1 (2-acylglycerophosphoethanolamine, n-C12:0) (periplasm) | H2O + 1-Acyl-sn-glycero-3-phosphoethanolamine dodecanoyl => H+ + Glycerophosphoethanolamine + ddca | cytosol | 3.1.1.5 | - | -
rxn08804: Lysophospholipase L1 (2-acylglycerophosphoethanolamine, n-C14:0) (periplasm) | H2O + 1-Acyl-sn-glycero-3-phosphoethanolamine tetradecanoyl => H+ + Glycerophosphoethanolamine + Myristic acid | cytosol | 3.1.1.5 | - | -
rxn08805: Lysophospholipase L1 (2-acylglycerophosphoethanolamine, n-C14:1) (periplasm) | H2O + 1-Acyl-sn-glycero-3-phosphoethanolamine tetradec-7-enoyl => H+ + Glycerophosphoethanolamine + tetradecenoate | cytosol | 3.1.1.5 | - | -
rxn08806: Lysophospholipase L1 (2-acylglycerophosphoethanolamine, n-C16:0) (periplasm) | H2O + 1-Acyl-sn-glycero-3-phosphoethanolamine hexadecanoyl => H+ + Palmitate + Glycerophosphoethanolamine | cytosol | 3.1.1.5 | - | -
rxn08807: Lysophospholipase L1 (2-acylglycerophosphoethanolamine, n-C16:1) (periplasm) | H2O + 1-Acyl-sn-glycero-3-phosphoethanolamine hexadec-9-enoyl => H+ + Glycerophosphoethanolamine + hexadecenoate | cytosol | 3.1.1.5 | - | -
rxn08808: Lysophospholipase L1 (2-acylglycerophosphoethanolamine, n-C18:0) (periplasm) | H2O + H+ + L-2-Lysophosphatidylethanolamine => Glycerophosphoethanolamine + ocdca | cytosol | 3.1.1.5 | - | -
rxn08809: Lysophospholipase L1 (2-acylglycerophosphoethanolamine, n-C18:1) (periplasm) | H2O + L-2-Lysophosphatidylethanolamine => H+ + Glycerophosphoethanolamine + octadecenoate | cytosol | 3.1.1.5 | - | -
rxn08810: Lysophospholipase L1 (2-acylglycerophosphoglycerol, n-C12:0) (periplasm) | H2O + 1-Acyl-sn-glycero-3-phosphoglycerol dodecanoyl => H+ + ddca + Glycerophosphoglycerol | cytosol | 3.1.1.5 | - | -
rxn08669: Glycerophosphodiester phosphodiesterase (Glycerophosphoglycerol) | H2O + Glycerophosphoglycerol => Glycerol-3-phosphate + Glycerol | cytosol | 3.1.4.46 | - | -
rxn08811: Lysophospholipase L1 (2-acylglycerophosphoglycerol, n-C14:0) (periplasm) | H2O + 1-Acyl-sn-glycero-3-phosphoglycerol tetradecanoyl => H+ + Glycerophosphoglycerol + Myristic acid | cytosol | 3.1.1.5 | - | -
rxn08812: Lysophospholipase L1 (2-acylglycerophosphoglycerol, n-C14:1) (periplasm) | H2O + 1-Acyl-sn-glycero-3-phosphoglycerol tetradec-7-enoyl => H+ + Glycerophosphoglycerol + tetradecenoate | cytosol | 3.1.1.5 | - | -
rxn08813: Lysophospholipase L1 (2-acylglycerophosphoglycerol, n-C16:0) (periplasm) | H2O + 1-Acyl-sn-glycero-3-phosphoglycerol hexadecanoyl => H+ + Palmitate + Glycerophosphoglycerol | cytosol | 3.1.1.5 | - | -
rxn08814: Lysophospholipase L1 (2-acylglycerophosphoglycerol, n-C16:1) (periplasm) | H2O + 1-Acyl-sn-glycero-3-phosphoglycerol hexadec-9-enoyl => H+ + Glycerophosphoglycerol + hexadecenoate | cytosol | 3.1.1.5 | - | -
rxn08815: Lysophospholipase L1 (2-acylglycerophosphoglycerol, n-C18:0) (periplasm) | H2O + 1-Acyl-sn-glycero-3-phosphoglycerol octadecanoyl => H+ + ocdca + Glycerophosphoglycerol | cytosol | 3.1.1.5 | - | -
rxn08816: Lysophospholipase L1 (2-acylglycerophosphoglycerol, n-C18:1) (periplasm) | H2O + 1-Acyl-sn-glycero-3-phosphoglycerol octadec-11-enoyl => H+ + Glycerophosphoglycerol + octadecenoate | cytosol | 3.1.1.5 | - | -
rxn08817: Lysophospholipase L2 (2-acylglycerophosphotidate, n-C12:0) | H2O + 2-dodecanoyl-sn-glycerol 3-phosphate => H+ + Glycerol-3-phosphate + ddca | cytosol | 3.1.1.5 | - | -
rxn08818: Lysophospholipase L2 (2-acylglycerophosphotidate, n-C14:0) | H2O + 2-tetradecanoyl-sn-glycerol 3-phosphate => H+ + Glycerol-3-phosphate + Myristic acid | cytosol | 3.1.1.5 | - | -
rxn08819: Lysophospholipase L2 (2-acylglycerophosphotidate, n-C14:1) | H2O + 2-tetradec-7-enoyl-sn-glycerol 3-phosphate => H+ + Glycerol-3-phosphate + tetradecenoate | cytosol | 3.1.1.5 | - | -
rxn08820: Lysophospholipase L2 (2-acylglycerophosphotidate, n-C16:0) | H2O + 2-hexadecanoyl-sn-glycerol 3-phosphate => H+ + Glycerol-3-phosphate + Palmitate | cytosol | 3.1.1.5 | - | -
rxn08821: Lysophospholipase L2 (2-acylglycerophosphotidate, n-C16:1) | H2O + 2-hexadec-9-enoyl-sn-glycerol 3-phosphate => H+ + Glycerol-3-phosphate + hexadecenoate | cytosol | 3.1.1.5 | - | -
rxn08822: Lysophospholipase L2 (2-acylglycerophosphotidate, n-C18:0) | H2O + 2-octadecanoyl-sn-glycerol 3-phosphate => H+ + Glycerol-3-phosphate + ocdca | cytosol | 3.1.1.5 | - | -
rxn08823: Lysophospholipase L2 (2-acylglycerophosphotidate, n-C18:1) | H2O + 2-octadec-11-enoyl-sn-glycerol 3-phosphate => H+ + Glycerol-3-phosphate + octadecenoate | cytosol | 3.1.1.5 | - | -
rxn08838: Lysophospholipase L2 (2-acylglycerophosphoethanolamine, n-C12:0) | H2O + 2-Acyl-sn-glycero-3-phosphoethanolamine dodecanoyl => H+ + Glycerophosphoethanolamine + ddca | cytosol | 3.1.1.5 | - | -
rxn08839: Lysophospholipase L2 (2-acylglycerophosphoethanolamine, n-C14:0) | H2O + 2-Acyl-sn-glycero-3-phosphoethanolamine tetradecanoyl => H+ + Glycerophosphoethanolamine + Myristic acid | cytosol | 3.1.1.5 | - | -
rxn08840: Lysophospholipase L2 (2-acylglycerophosphoethanolamine, n-C14:1) | H2O + 2-Acyl-sn-glycero-3-phosphoethanolamine tetradec-7-enoyl => H+ + Glycerophosphoethanolamine + tetradecenoate | cytosol | 3.1.1.5 | - | -
rxn08841: Lysophospholipase L2 (2-acylglycerophosphoethanolamine, n-C16:0) | H2O + 2-Acyl-sn-glycero-3-phosphoethanolamine (n-C16:0) => H+ + Palmitate + Glycerophosphoethanolamine | cytosol | 3.1.1.5 | - | -
rxn08842: Lysophospholipase L2 (2-acylglycerophosphoethanolamine, n-C16:1) | H2O + 2-Acyl-sn-glycero-3-phosphoethanolamine hexadec-9-enoyl => H+ + Glycerophosphoethanolamine + hexadecenoate | cytosol | 3.1.1.5 | - | -
rxn08843: Lysophospholipase L2 (2-acylglycerophosphoethanolamine, n-C18:0) | H2O + 2-Acyl-sn-glycero-3-phosphoethanolamine (n-C18:0) => H+ + Glycerophosphoethanolamine + ocdca | cytosol | 3.1.1.5 | - | -
rxn08844: Lysophospholipase L2 (2-acylglycerophosphoethanolamine, n-C18:1) | H2O + 2-Acyl-sn-glycero-3-phosphoethanolamine octadec-11-enoyl => H+ + Glycerophosphoethanolamine + octadecenoate | cytosol | 3.1.1.5 | - | -
rxn08845: Lysophospholipase L2 (2-acylglycerophosphoglycerol, n-C12:0) | H2O + 2-Acyl-sn-glycero-3-phosphoglycerol dodecanoyl => H+ + ddca + Glycerophosphoglycerol | cytosol | 3.1.1.5 | - | -
rxn08846: Lysophospholipase L2 (2-acylglycerophosphoglycerol, n-C14:0) | H2O + 2-Acyl-sn-glycero-3-phosphoglycerol tetradecanoyl => H+ + Glycerophosphoglycerol + Myristic acid | cytosol | 3.1.1.5 | - | -
rxn08847: Lysophospholipase L2 (2-acylglycerophosphoglycerol, n-C14:1) | H2O + 2-Acyl-sn-glycero-3-phosphoglycerol tetradec-7-enoyl => H+ + Glycerophosphoglycerol + tetradecenoate | cytosol | 3.1.1.5 | - | -
rxn08848: Lysophospholipase L2 (2-acylglycerophosphoglycerol, n-C16:0) | H2O + 2-Acyl-sn-glycero-3-phosphoglycerol hexadecanoyl => H+ + Palmitate + Glycerophosphoglycerol | cytosol | 3.1.1.5 | - | -
rxn08849: Lysophospholipase L2 (2-acylglycerophosphoglycerol, n-C16:1) | H2O + 2-Acyl-sn-glycero-3-phosphoglycerol hexadec-9-enoyl => H+ + Glycerophosphoglycerol + hexadecenoate | cytosol | 3.1.1.5 | - | -
rxn08850: Lysophospholipase L2 (2-acylglycerophosphoglycerol, n-C18:0) | H2O + 2-Acyl-sn-glycero-3-phosphoglycerol octadecanoyl => H+ + ocdca + Glycerophosphoglycerol | cytosol | 3.1.1.5 | - | -
rxn08851: Lysophospholipase L2 (2-acylglycerophosphoglycerol, n-C18:1) | H2O + 2-Acyl-sn-glycero-3-phosphoglycerol octadec-11-enoyl => H+ + Glycerophosphoglycerol + octadecenoate | cytosol | 3.1.1.5 | - | -
rxn08857: Lysyl-tRNA synthetase | ATP + L-Lysine + H+ + tRNA(Lys) => PPi + AMP + L-Lysine-tRNA (Lys) | cytosol | 6.1.1.6 | - | -
rxn08926: murein L,D-carboxypeptidase (murein5px4p) (periplasm) | H2O + two disacharide linked murein units, pentapeptide crosslinked tetrapeptide (A2pm->D-ala) (middle of chain) <=> Ala-Ala + two disacharide linked murein units, tripeptide crosslinked tetrapeptide (A2pm->D-ala) (middle of chain) | cytosol | 3.4.17.13 | - | -
rxn08928: murein L,D-carboxypeptidase (murein5p5p) (periplasm) | H2O + two linked disacharide pentapeptide murein units (uncrosslinked, middle of chain) <=> Ala-Ala + two linked disacharide pentapeptide and tripeptide murein units (uncrosslinked, middle of chain) | cytosol | 3.4.17.13 | - | -
rxn08930: murein L,D-carboxypeptidase (murein5px3p) (periplasm) | H2O + two disacharide linked murein units, pentapeptide corsslinked tripeptide (A2pm->A2pm) (middle of chain) <=> Ala-Ala + two disacharide linked murein units, tripeptide crosslinked tripeptide (A2pm->A2pm) (middle of chain) | cytosol | 3.4.17.13 | - | -
rxn09010: 5'-nucleotidase (dIMP) | H2O + dIMP => Phosphate + H+ + Deoxyinosine | cytosol | 3.1.3.5 | - | -
rxn09016: Nucleoside triphosphate tripolyhydrolase | H2O + GTP => H+ + Guanosine + Triphosphate | cytosol | 3.1.5.1 | - | -
rxn09101: phosphatidylglycerol phosphate phosphatase (n-C14:0) | H2O + Phosphatidylglycerophosphate didodecanoyl => Phosphate + H+ + Phosphatidylglycerol didodecanoyl | cytosol | 3.1.3.27 | - | -
rxn09102: phosphatidylglycerol phosphate phosphatase (n-C14:0) | H2O + Phosphatidylglycerophosphate ditetradecanoyl => Phosphate + H+ + Phosphatidylglycerol ditetradecanoyl | cytosol | 3.1.3.27 | - | -
rxn09103: phosphatidylglycerol phosphate phosphatase (n-C14:1) | H2O + Phosphatidylglycerophosphate ditetradec-7-enoyl => Phosphate + H+ + Phosphatidylglycerol ditetradec-7-enoyl | cytosol | 3.1.3.27 | - | -
rxn09104: phosphatidylglycerol phosphate phosphatase (n-C16:0) | H2O + Phosphatidylglycerophosphate dihexadecanoyl => Phosphate + H+ + Phosphatidylglycerol dihexadecanoyl | cytosol | 3.1.3.27 | - | -
rxn09105: phosphatidylglycerol phosphate phosphatase (n-C16:1) | H2O + Phosphatidylglycerophosphate dihexadec-9-enoyl => Phosphate + H+ + Phosphatidylglycerol dihexadec-9-enoyl | cytosol | 3.1.3.27 | - | -
rxn08207: cyclopropane fatty acid synthase (Phosphatidylglycerol, n-C16:0) | 2 S-Adenosyl-L-methionine + Phosphatidylglycerol dihexadec-9-enoyl => 2 S-Adenosyl-homocysteine + 2 H+ + cyclopropane phosphatidylglycerol dihexadec-9,10-cyclo-anoyl | cytosol | 2.1.1.79 | - | -
rxn09106: phosphatidylglycerol phosphate phosphatase (n-C18:0) | H2O + Phosphatidylglycerophosphate dioctadecanoyl => Phosphate + H+ + Phosphatidylglycerol dioctadecanoyl | cytosol | 3.1.3.27 | - | -
rxn09107: phosphatidylglycerol phosphate phosphatase (n-C18:1) | H2O + Phosphatidylglycerophosphate dioctadec-11-enoyl => Phosphate + H+ + Phosphatidylglycerol dioctadec-11-enoyl | cytosol | 3.1.3.27 | - | -
rxn08209: cyclopropane fatty acid synthase (Phosphatidylglycerol, n-C18:0) | 2 S-Adenosyl-L-methionine + Phosphatidylglycerol dioctadec-11-enoyl => 2 S-Adenosyl-homocysteine + 2 H+ + cyclopropane phosphatidylglycerol dioctadec-11,12-cyclo-anoyl | cytosol | 2.1.1.79 | - | -
rxn09176: polyphosphate kinase | ATP + Phosphate + H+ <=> ADP + PPi | cytosol | 2.7.4.1 | - | -
rxn09179: protoporphyrinogen oxidase (aerobic) | 1.5 O2 + ProtoporphyrinogenIX => 3 H2O + Protoporphyrin | cytosol | 1.3.3.4 | - | -
rxn12218: ferrochelatase | Fe2+ + Protoporphyrin <=> Heme + 2 H+ | cytosol | - | - | -
rxn09180: protoporphyrinogen oxidase (anaerobic) | 3 Fumarate + ProtoporphyrinogenIX => 3 Succinate + Protoporphyrin | cytosol | 1.3.3.4 | - | -
rxn09240: Sulfate adenyltransferase | H2O + ATP + GTP + Sulfate => Phosphate + PPi + GDP + APS | cytosol | 2.7.7.4 | - | -
rxn09412: glutamate-5-semialdehyde dehydrogenase | NADH + L-Glutamyl 5-phosphate <=> NAD + Phosphate + L-Glutamate5-semialdehyde | cytosol | 1.2.1.41 | - | -
rxn09445: fatty-acid--CoA ligase (n-C26:0), peroxisomal | ATP + CoA + H+ + hexacosanoate => PPi + AMP + Hexacosanoyl-CoA | cytosol | 6.2.1.3 | - | -
rxn09446: fatty-acid--CoA ligase (n-C24:0), peroxisomal | ATP + CoA + H+ + tetracosanoate => PPi + AMP + Lignoceroyl-CoA | cytosol | 6.2.1.3 | - | -
rxn09447: fatty-acid--CoA ligase (octadecynoate) | ATP + CoA + H+ + octadecynoate => PPi + AMP + Octadecynoyl-CoA | cytosol | 6.2.1.3 | - | -
rxn09473: 3-hydroxyacyl-CoA dehydratase (3-hydroxyhexacosyl-CoA), peroxisomal | H2O + trans-Hexacos-2-enoyl-CoA <=> (S)-3-Hydroxyhexacosyl-CoA | cytosol | 4.2.1.17 | - | -
rxn09531: biotin synthase | S + Dethiobiotin => 2 H+ + BIOT | cytosol | 2.8.1.6 | - | -
rxn09615: mevalonate kinase (gtp) | GTP + Mevalonic acid => GDP + 5-phosphomevalonate | cytosol | 2.7.1.36 | - | -
rxn09888: cytosine 5-methyltransferase | S-Adenosyl-L-methionine + Cytosine => S-Adenosyl-homocysteine + H+ + 5-Methylcytosine | cytosol | 2.1.1.37 | - | -
rxn09889: dihydroxy-acid dehydratase (2,3-dihydroxy-3-methylpentanoate) | 2,3-Dihydroxy-3-methylvalerate => H2O + (R)-2-Oxo-3-methylpentanoate | cytosol | 4.2.1.9 | - | -
rxn09988: alpha-N-arabinofuranosidase | 2 H2O + Arabinan <=> 3 L-Arabinose | cytosol | 3.2.1.55 | - | -
rxn09995: xylan 1,4-beta-xylosidase | H2O + 1,4-beta-D-Xylan <=> Xylose | cytosol | 3.2.1.37 | - | -
rxn10019: fatty-acid--CoA ligase (Iso-C16:1) | ATP + CoA + Fatty acid (Iso-C16:1) => PPi + AMP + Iso-C16:1 CoA | cytosol | 6.2.1.3 | - | -
rxn10020: fatty-acid--CoA ligase (anteiso-C17:1) | ATP + CoA + Fatty acid (Anteiso-C17:1) => PPi + AMP + Anteiso-C17:1 CoA | cytosol | 6.2.1.3 | - | -
rxn10021: fatty-acid--CoA ligase (Iso-C17:1) | ATP + CoA + Fatty acid (Iso-C17:1) => PPi + AMP + Iso-C17:1 CoA | cytosol | 6.2.1.3 | - | -
rxn10054: dCMP deaminase (CMP) | H2O + CMP + H+ => NH3 + UMP | cytosol | 3.5.4.12 | - | -
rxn10056: NAD kinase (GTP) | NAD + GTP => NADP + GDP | cytosol | 2.7.1.23 | - | -
rxn10058: NAD kinase (dGTP) | NAD + dGTP => NADP + dGDP | cytosol | 2.7.1.23 | - | -
rxn10060: NAD kinase (dTTP) | NAD + TTP => NADP + dTDP | cytosol | 2.7.1.23 | - | -
rxn10075: 2,3-diketo-5-methylthio-1-phosphopentane degradation reaction | 3 H2O + 2,3-diketo5-methylthio-1-phosphopentane => Phosphate + Formate + 7 H+ + 4-methylthio 2-oxobutyrate | cytosol | - | - | -
rxn10091: cob(I)alamin adenosyltransferase | H2O + ATP + Cbl <=> Phosphate + PPi + Calomide | cytosol | 2.5.1.17 | - | -
rxn10107: Phosphatidylglycerol phosphate phosphatase (Ecoli) | H2O + Phosphatidylglycerophosphate => Phosphate + H+ + Phospatidylglycerol (Ecoli) | cytosol | 3.1.3.27 | - | -
rxn10192: CDP-glycerol:poly(glycerophosphate) glycerophosphotransferase | 45 CDPglycerol + N-Acetyl-beta-D-mannosaminyl-1,4-N-acetyl-D- glucosaminyldiphosphoundecaprenol => 45 CMP + Prenol-45n teichoic acid | cytosol | 2.7.8.12 | - | -
rxn10232: isoheptadecanoyl-phosphatidylserine decarboxylase | CO2 + Diisoheptadecanoylphosphatidylethanolamine => 2 H+ + Diisoheptadecanoylphosphatidylserine | cytosol | 4.1.1.65 | - | -
rxn10233: anteisoheptadecanoyl-phosphatidylserine decarboxylase | CO2 + Dianteisoheptadecanoylphosphatidylethanolamine => 2 H+ + Dianteisoheptadecanoylphosphatidylserine | cytosol | 4.1.1.65 | - | -
rxn10234: isotetradecanoyl-phosphatidylserine decarboxylase | CO2 + Diisotetradecanoylphosphatidylethanolamine => 2 H+ + Diisotetradecanoylphosphatidylserine | cytosol | 4.1.1.65 | - | -
rxn10235: isopentadecanoyl-phosphatidylserine decarboxylase | CO2 + Diisopentadecanoylphosphatidylethanolamine => 2 H+ + Diisopentadecanoylphosphatidylserine | cytosol | 4.1.1.65 | - | -
rxn10236: anteisopentadecanoyl-phosphatidylserine decarboxylase | CO2 + Dianteisopentadecanoylphosphatidylethanolamine => 2 H+ + Dianteisopentadecanoylphosphatidylserine | cytosol | 4.1.1.65 | - | -
rxn10237: isohexadecanoyl-phosphatidylserine decarboxylase | CO2 + Diisohexadecanoylphosphatidylethanolamine => 2 H+ + Diisohexadecanoylphosphatidylserine | cytosol | 4.1.1.65 | - | -
rxn10253: isoheptadecanoyl-Diacylglycerol kinase | ATP + 1,2-Diisoheptadecanoyl-sn-glycerol => ADP + 1,2-diisoheptadecanoyl-sn-glycerol 3-phosphate | cytosol | 2.7.1.107 | - | -
rxn10254: anteisoheptadecanoyl-Diacylglycerol kinase | ATP + 1,2-Dianteisoheptadecanoyl-sn-glycerol => ADP + 1,2-dianteisoheptadecanoyl-sn-glycerol 3-phosphate | cytosol | 2.7.1.107 | - | -
rxn10255: isotetradecanoyl-Diacylglycerol kinase | ATP + 1,2-Diisotetradecanoyl-sn-glycerol => ADP + 1,2-diisotetradecanoyl-sn-glycerol 3-phosphate | cytosol | 2.7.1.107 | - | -
rxn10256: isopentadecanoyl-Diacylglycerol kinase | ATP + 1,2-Diisopentadecanoyl-sn-glycerol => ADP + 1,2-diisopentadecanoyl-sn-glycerol 3-phosphate | cytosol | 2.7.1.107 | - | -
rxn10257: anteisopentadecanoyl-Diacylglycerol kinase | ATP + 1,2-Dianteisopentadecanoyl-sn-glycerol => ADP + 1,2-dianteisopentadecanoyl-sn-glycerol 3-phosphate | cytosol | 2.7.1.107 | - | -
rxn10258: isohexadecanoyl-Diacylglycerol kinase | ATP + 1,2-Diisohexadecanoyl-sn-glycerol => ADP + 1,2-diisohexadecanoyl-sn-glycerol 3-phosphate | cytosol | 2.7.1.107 | - | -
rxn10265: isoheptadecanoyl-Phosphatidylglycerophosphate phosphohydrolase | H2O + Diisoheptadecanoylphosphatidylglycerophosphate => Phosphate + H+ + Diisoheptadecanoylphosphatidylglycerol | cytosol | 3.1.3.27 | - | -
rxn10266: anteisoheptadecanoyl-Phosphatidylglycerophosphate phosphohydrolase | H2O + Dianteisoheptadecanoylphosphatidylglycerophosphate => Phosphate + H+ + Dianteisoheptadecanoylphosphatidylglycerol | cytosol | 3.1.3.27 | - | -
rxn10267: isotetradecanoyl-Phosphatidylglycerophosphate phosphohydrolase | H2O + Diisotetradecanoylphosphatidylglycerophosphate => Phosphate + H+ + Diisotetradecanoylphosphatidylglycerol | cytosol | 3.1.3.27 | - | -
rxn10268: isopentadecanoyl-Phosphatidylglycerophosphate phosphohydrolase | H2O + Diisopentadecanoylphosphatidylglycerophosphate => Phosphate + H+ + Diisopentadecanoylphosphatidylglycerol | cytosol | 3.1.3.27 | - | -
rxn10269: anteisopentadecanoyl-Phosphatidylglycerophosphate phosphohydrolase | H2O + Dianteisopentadecanoylphosphatidylglycerophosphate => Phosphate + H+ + Dianteisopentadecanoylphosphatidylglycerol | cytosol | 3.1.3.27 | - | -
rxn10270: isohexadecanoyl-Phosphatidylglycerophosphate phosphohydrolase | H2O + Diisohexadecanoylphosphatidylglycerophosphate => Phosphate + H+ + Diisohexadecanoylphosphatidylglycerol | cytosol | 3.1.3.27 | - | -
rxn10289: palmitoyl-lipoteichoic acid synthesis (n=24), linked, unsubstituted | 24 CDPglycerol + Diglucosyl-1,2 dipalmitoylglycerol => 24 CMP + Palmitoyllipoteichoic acid (n=24), linked, unsubstituted | cytosol | 2.7.8.12 | - | -
rxn10290: myristoyl-lipoteichoic acid synthesis (n=24), linked, unsubstituted | 24 CDPglycerol + Diglucosyl-1,2 dimyristoylglycerol => 24 CMP + Myristoyllipoteichoic acid (n=24), linked, unsubstituted | cytosol | 2.7.8.12 | - | -
rxn10291: stearoyl-lipoteichoic acid synthesis (n=24), linked, unsubstituted | 24 CDPglycerol + Diglucosyl-1,2 distearoylglycerol => 24 CMP + Stearoyllipoteichoic acid (n=24), linked, unsubstituted | cytosol | 2.7.8.12 | - | -
rxn10292: isoheptadecanoyl-lipoteichoic acid synthesis (n=24), linked, unsubstituted | 24 CDPglycerol + Diglucosyl-1,2 diisoheptadecanoylglycerol => 24 CMP + Isoheptadecanoyllipoteichoic acid (n=24), linked, unsubstituted | cytosol | 2.7.8.12 | - | -
rxn10293: anteisoheptadecanoyl-lipoteichoic acid synthesis (n=24), linked, unsubstituted | 24 CDPglycerol + Diglucosyl-1,2 dianteisoheptadecanoylglycerol => 24 CMP + Anteisoheptadecanoyllipoteichoic acid (n=24), linked, unsubstituted | cytosol | 2.7.8.12 | - | -
rxn10294: isotetradecanoyl-lipoteichoic acid synthesis (n=24), linked, unsubstituted | 24 CDPglycerol + Diglucosyl-1,2 diisotetradecanoylglycerol => 24 CMP + Isotetradecanoyllipoteichoic acid (n=24), linked, unsubstituted | cytosol | 2.7.8.12 | - | -
rxn10295: isopentadecanoyl-lipoteichoic acid synthesis (n=24), linked, unsubstituted | 24 CDPglycerol + Diglucosyl-1,2 diisopentadecanoylglycerol => 24 CMP + Isopentadecanoyllipoteichoic acid (n=24), linked, unsubstituted | cytosol | 2.7.8.12 | - | -
rxn10296: anteisopentadecanoyl-lipoteichoic acid synthesis (n=24), linked, unsubstituted | 24 CDPglycerol + Diglucosyl-1,2 dianteisopentadecanoylglycerol => 24 CMP + Anteisopentadecanoyllipoteichoic acid (n=24), linked, unsubstituted | cytosol | 2.7.8.12 | - | -
rxn10297: isohexadecanoyl-lipoteichoic acid synthesis (n=24), linked, unsubstituted | 24 CDPglycerol + Diglucosyl-1,2 diisohexadecanoylglycerol => 24 CMP + Isohexadecanoyllipoteichoic acid (n=24), linked, unsubstituted | cytosol | 2.7.8.12 | - | -
rxn10404: fatty-acid--CoA ligase (Iso-C14:0) | ATP + CoA + H+ + fa1 => PPi + AMP + Iso-C14:0 CoA | cytosol | 6.2.1.3 | - | -
rxn10405: fatty-acid--CoA ligase (anteiso-C15:0) | ATP + CoA + H+ + fa4 => PPi + AMP + Anteiso-C15:0 CoA | cytosol | 6.2.1.3 | - | -
rxn10406: fatty-acid--CoA ligase (Iso-C15:0) | ATP + CoA + H+ + fa3 => PPi + AMP + Iso-C15:0 CoA | cytosol | 6.2.1.3 | - | -
rxn10407: fatty-acid--CoA ligase (Iso-C16:0) | ATP + CoA + H+ + fa6 => PPi + AMP + Iso-C16:0 CoA | cytosol | 6.2.1.3 | - | -
rxn10408: fatty-acid--CoA ligase (anteiso-C17:0) | ATP + CoA + H+ + fa12 => PPi + AMP + Anteiso-C17:0 CoA | cytosol | 6.2.1.3 | - | -
rxn10409: fatty-acid--CoA ligase (Iso-C17:0) | ATP + CoA + H+ + fa11 => PPi + AMP + Iso-C17:0 CoA | cytosol | 6.2.1.3 | - | -
rxn11213: 3-dehydroquinate dehydratase | 5-Dehydroquinate => H2O + 5-Dehydroshikimate | cytosol | - | - | -
rxn01741: Shikimate:NADP+ 5-oxidoreductase | NADPH + H+ + 5-Dehydroshikimate => NADP + Shikimate | cytosol | 1.1.1.25 | - | -
rxn11547: S-Adenosyl-L-methionine:tRNA (uracil-5-)-methyltransferase | S-Adenosyl-L-methionine + tRNA uridine => S-Adenosyl-homocysteine + H+ + tRNA containing thymine | cytosol | 2.1.1.35 | - | -
rxn11548: S-Adenosyl-L-methionine:tRNA (guanine-N1-)-methyltransferase | S-Adenosyl-L-methionine + tRNA guanine => S-Adenosyl-homocysteine + H+ + tRNA containing N1-methylguanine | cytosol | 2.1.1.31 | - | -
rxn11550: S-Adenosyl-L-methionine:tRNA (guanine-N7-)-methyltransferase | S-Adenosyl-L-methionine + tRNA guanine => S-Adenosyl-homocysteine + tRNA containing N7-methylguanine | cytosol | 2.1.1.33 | - | -
rxn11599 | H2O + Penicillin G => H+ + Benzylpenicilloic acid | cytosol | 3.5.2.6 | - | -
rxn11951: S-Adenosyl-L-methionine:tRNA (uracil-5-)-methyltransferase | S-Adenosyl-L-methionine + tRNA UpsiC => S-Adenosyl-homocysteine + H+ + tRNA TpsiC | cytosol | 2.1.1.35 | - | -
rxn12778: adenine phosphoribosyltransferase | PPi + AICAR <=> PRPP + C04051 | cytosol | 2.4.2.7 | - | -
rxn13420: 3-Hydroxybutyryl-CoA-hydratase | H2O + Crotonyl-CoA <=> 3-Hydroxybutyryl-CoA | cytosol | - | - | -
rxn13421: 3-Hydroxybutyryl-CoA-reductase | NAD + 3-Hydroxybutyryl-CoA <=> NADH + H+ + Acetoacetyl-CoA | cytosol | - | - | -
rxn13741: proline oxidase | L-Proline + Ubiquinone-8 => H+ + 1-Pyrroline-5-carboxylate + Ubiquinol-8 | cytosol | 1.5.1.2 | - | -
rxn13936: Peptidoglycan subunit synthesis | 2 Undecaprenyl-diphospho-N-acetylmuramoyl--N-acetylglucosamine-L-ala-D-glu-meso-2-6-diaminopimeloyl-D-ala-D-ala => 2 H+ + 2 Bactoprenyl diphosphate + two linked disacharide pentapeptide murein units (uncrosslinked, middle of chain) | cytosol | - | - | -
rxn14132: [enzyme]-S-sulfanylcysteine:tRNA-uridine sulfurtransferase(ATP-hydrolysing) | ATP + tRNA uridine + C15812 <=> PPi + AMP + C15811 + tRNA containing s2U | cytosol | 2.8.1.4 | - | -
rxn14160: D-gluconate:NADP+ 2-oxidoreductase | NADPH + H+ + 2-Keto-D-gluconic acid => NADP + GLCN | cytosol | 1.1.1.215 | - | -
rxn14235: 3,4-dihydroxy-L-phenylalanine:oxygen 4,5-oxidoreductase(decyclizing) | O2 + L-Dopa => 4,5-seco-Dopa | cytosol | 1.13.11.- | - | -
rxn03371: AMP,sulfite:(acceptor) oxidoreductase | AMP + Cytochrome c3+ + Selenite => 2 H+ + Cytochrome c2+ + Adenylylselenate | cytosol | 1.8.99.2 | - | -
rxn13994: AMP,sulfite:(acceptor) oxidoreductase | 2 Cytochrome c2+ + Adenylylselenate => AMP + 2 Cytochrome c3+ + Selenite | cytosol | 1.8.99.2 | - | -
rxn14173: Nitrite:(acceptor) oxidoreductase | 2 H+ + 2 Cytochrome c2+ + Nitrate => H2O + Nitrite + 2 Cytochrome c3+ | cytosol | 1.7.99.4 | - | -
rxn06181: ATP:[protein]-L-tyrosine O-phosphotransferase (receptor-type) | ATP + Protein tyrosine => ADP + Protein tyrosine phosphate | cytosol | 2.7.10.1, 2.7.10.2, 2.7.12.1, 2.7.12.2 | - | -
rxn06182: Protein-tyrosine-phosphate phosphohydrolase | H2O + Protein tyrosine phosphate => Phosphate + H+ + Protein tyrosine | cytosol | 3.1.3.48 | - | -